Pathway: DNA replication - Microbulbifer sp. SH-1
KEGG pathway micl03030
Organism: Microbulbifer sp. SH-1 (Prokaryotes > Bacteria > other Gammaproteobacteria > Microbulbifer)
Genes are placed on KEGG's reference pathway by orthology. The organism may not use every step.
Only part of this genome's gene assignments is listed here.
Class: Genetic Information Processing > Replication and repair

Genes:
- ligA (GNX18_06535): DNA ligase (NAD+) [K01972; EC 6.5.1.2]
- dnaB (GNX18_12090): replicative DNA helicase [K02314; EC 5.6.2.3]
- polA (GNX18_13460): DNA polymerase I [K02335; EC 2.7.7.7]
- dnaE (GNX18_07700): DNA polymerase III subunit alpha [K02337; EC 2.7.7.7]
- dnaN (GNX18_13795): DNA polymerase III subunit beta [K02338; EC 2.7.7.7]
- dnaQ (GNX18_06285): DNA polymerase III subunit epsilon [K02342; EC 2.7.7.7]
- ssb (GNX18_18155): single-strand DNA-binding protein [K03111]
- rnhA (GNX18_06290): ribonuclease HI [K03469; EC 3.1.26.4]
- rnhB (GNX18_02370): ribonuclease HII [K03470; EC 3.1.26.4]
